One subsystem of GCA_002222615.2 (dienerlab/2026_strain_course), a genome-scale metabolic model of an organism or community that the file does not name: 5 reactions and 3 genes.

- Glucose-1-phosphate + TTP <-> PPi + dTDPglucose in the cytosol. dTTP:alpha-D-glucose-1-phosphate thymidylyltransferase (EC 2.7.7.24), encoded by CP022412_2_3528. KEGG R02328; MetaNetX MNXR99846.
- dTDPglucose -> H2O + dTDP-4-oxo-6-deoxy-D-glucose in the cytosol. dTDPglucose 4,6-hydro-lyase (EC 4.2.1.46), encoded by CP022412_2_3527. KEGG R06513; MetaNetX MNXR104761.
- H+ + 2-Oxoglutarate + CoA + dTDP-4-acetamido-4,6-dideoxy-D-glucose <-> L-Glutamate + Acetyl-CoA + dTDP-4-oxo-6-deoxy-D-glucose in the cytosol. dTDP-4-acetamido-4,6-dideoxy-D-glucose:2-oxoglutarate aminotransferase (EC 2.6.1.33), encoded by CP022412_2_876. KEGG R02772; MetaNetX MNXR107717.
- 2-Oxoglutarate + dTDP-4-amino-4,6-dideoxy-D-glucose <-> L-Glutamate + dTDP-4-oxo-6-deoxy-D-glucose in the cytosol. dTDP-4-amino-4,6-dideoxy-D-glucose:2-oxoglutarate aminotransferase (EC 2.6.1.33), encoded by CP022412_2_876. KEGG R02773; MetaNetX MNXR107718.
- 2-Oxoglutarate + dTDP-4-amino-4,6-dideoxy-D-galactose <-> L-Glutamate + dTDP-4-oxo-6-deoxy-D-glucose in the cytosol. dTDP-4-amino-4,6-dideoxy-D-galactose:2-oxoglutarate aminotransferase (EC 2.6.1.33), encoded by CP022412_2_876. KEGG R04438; MetaNetX MNXR104758.

Subsystem: dTDP-N-acetylviosamine biosynthesis